One subsystem of 326523.5 (emmamglass/ProbioticsAndWomensHealth), a genome-scale metabolic model of Neisseria zoodegmatis: 9 reactions and 20 genes.
The model file names no subsystems; reactions are grouped by the subsystem or pathway that their identifiers have in BiGG, VMH, KEGG or MetaCyc, so a group may be only a fragment of its pathway.
Gene identifiers with a prefix, such as hth:HTH_1680, appear to be sequence matches in KEGG and can belong to other species.

1. Nad+ Oxidoreductase, EC 1.17.1.9, 1.2.1.2
   NAD + Formate -> NADH + CO2  (cytosol)
   Genes: hth:HTH_1680

2. Aminomethyltransferase, EC 1.4.4.2, 1.8.1.4, 2.1.2.10
   Tetrahydrofolate + NAD + Glycine <-> 5-10-Methylenetetrahydrofolate + NADH + CO2 + NH3  (cytosol)
   Genes: nzo:SAMEA4504057_1173 or nzo:SAMEA4504057_1929 or age:AA314_08926 or nzo:SAMEA4504057_1371 or nwe:SAMEA3174300_1229 or nzo:SAMEA4504057_0861 or nzo:SAMEA4504057_0882

3. CAT, EC 1.11.1.21, 1.11.1.6
   2 H2O2 -> 2 H2O + O2  (cytosol)
   Genes: nzo:SAMEA4504057_2326

4. 2-Keto-4-Hydroxyglutaric Aldolase, EC 4.1.3.16, 4.1.3.42
   4-Hydroxy-2-oxoglutarate <-> Pyruvate + Glyoxalate  (cytosol)
   Genes: nzo:SAMEA4504057_1622

5. Glycolate dehydrogenase (NAD), EC 1.1.1.26, 1.1.1.29, 1.1.99.14
   NAD + Glycolate <-> NADH + Glyoxalate + H+  (cytosol)
   Genes: nzo:SAMEA4504057_0346

6. ICL, EC 4.1.3.1
   D-threo-Isocitric acid <-> Succinate + Glyoxalate  (cytosol)
   Genes: nzo:SAMEA4504057_0402

7. Glycolaldehyde Dehydrogenase, EC 1.2.1.21
   Glycolaldehyde + H2O + NAD -> NADH + 2 H+ + Glycolate  (cytosol)
   Genes: nzo:SAMEA4504057_0863

8. (S)-2-Hydroxy-Acid Oxidase, EC 1.1.3.15
   Glycolate + O2 -> H2O2 + Glyoxalate  (cytosol)
   Genes: coh:EAV92_11285 or salq:SYNTR_0823 or dao:Desac_0637

9. Phosphoglycolate Phosphatase, Glyoxysomal, EC 3.1.3.18
   2-Phosphoglycolate + H2O -> Phosphate + Glycolate  (cytosol)
   Genes: ssal:SPISAL_01740 or amed:B224_0890 or nzo:SAMEA4504057_0054 or nzo:SAMEA4504057_1113

Genes: coh:EAV92_11285, salq:SYNTR_0823, dao:Desac_0637, hth:HTH_1680, nzo:SAMEA4504057_1173, nzo:SAMEA4504057_1929, age:AA314_08926, nzo:SAMEA4504057_1371, nwe:SAMEA3174300_1229, nzo:SAMEA4504057_0861, nzo:SAMEA4504057_0882, nzo:SAMEA4504057_2326, nzo:SAMEA4504057_1622, nzo:SAMEA4504057_0863, nzo:SAMEA4504057_0346, ssal:SPISAL_01740, amed:B224_0890, nzo:SAMEA4504057_0054, nzo:SAMEA4504057_1113, nzo:SAMEA4504057_0402

Subsystem: Glyoxylate and dicarboxylate metabolism